# Thiamine metabolism - Erythrobacter sp. KY5
KEGG pathway erk00730
Organism: Erythrobacter sp. KY5 (Prokaryotes > Bacteria > Alphaproteobacteria > Erythrobacter)
Projected from a reference pathway through KEGG orthologs, so not all of it need apply to this organism.
Only part of this genome's gene assignments is listed here.
Class: Metabolism > Metabolism of cofactors and vitamins

Thiamine biosynthesis, prokaryotes, AIR (+ DXP/tyrosine) => TMP/TPP (module M00127, partly present)
1. Sulfur-carrier protein => Adenylyl-[sulfur-carrier protein]. Reaction R07459.
2. Adenylyl-[sulfur-carrier protein] => Thiocarboxy-[sulfur-carrier protein]. Reaction R07461.
3. New starting compound: L-Tyrosine => Iminoglycine. Reaction R10246.
4. 1-Deoxy-D-xylulose 5-phosphate + Iminoglycine + Thiocarboxy-[sulfur-carrier protein] => 2-[(2R,5Z)-2-Carboxy-4-methylthiazol-5(2H)-ylidene]ethyl phosphate. 1-Deoxy-D-xylulose 5-phosphate + Iminoglycine + Thiocarboxy-[sulfur-carrier protein] <=> 2-[(2R,5Z)-2-Carboxy-4-methylthiazol-5(2H)-ylidene]ethyl phosphate + Sulfur-carrier protein + 2 H2O (R10247, EC 2.8.1.10). Catalysed by thiazole synthase: thiS (CD351_02255).
5. 2-[(2R,5Z)-2-Carboxy-4-methylthiazol-5(2H)-ylidene]ethyl phosphate => 2-(2-Carboxy-4-methylthiazol-5-yl)ethyl phosphate. Reaction R09977.
6. New starting compound: Aminoimidazole ribotide => 4-Amino-2-methyl-5-(phosphooxymethyl)pyrimidine. Aminoimidazole ribotide + S-Adenosyl-L-methionine <=> 4-Amino-2-methyl-5-(phosphooxymethyl)pyrimidine + 5'-Deoxyadenosine + L-Methionine + Formate + CO (R03472, EC 4.1.99.17). Catalysed by phosphomethylpyrimidine synthase: CD351_14785.
7. 4-Amino-2-methyl-5-(phosphooxymethyl)pyrimidine => 4-Amino-5-hydroxymethyl-2-methylpyrimidine diphosphate. ATP + 4-Amino-2-methyl-5-(phosphooxymethyl)pyrimidine <=> ADP + 4-Amino-5-hydroxymethyl-2-methylpyrimidine diphosphate (R04509, EC 2.7.4.7). Catalysed by hydroxymethylpyrimidine/phosphomethylpyrimidine kinase: thiD (CD351_15325).
8. 4-Amino-5-hydroxymethyl-2-methylpyrimidine diphosphate + 2-(2-Carboxy-4-methylthiazol-5-yl)ethyl phosphate => Thiamin monophosphate. 4-Amino-5-hydroxymethyl-2-methylpyrimidine diphosphate + 2-(2-Carboxy-4-methylthiazol-5-yl)ethyl phosphate <=> Thiamin monophosphate + Diphosphate + CO2 (R10712, EC 2.5.1.3). Catalysed by thiamine-phosphate pyrophosphorylase: CD351_03240, thiE (CD351_09165).
9. Thiamin monophosphate => Thiamin diphosphate. ATP + Thiamin monophosphate <=> ADP + Thiamin diphosphate (R00617, EC 2.7.4.16). Catalysed by thiamine-monophosphate kinase: thiL (CD351_07040).

Thiamine salvage pathway, HMP/HET => TMP (module M00899, partly present)
1. 5-(2-Hydroxyethyl)-4-methylthiazole => 4-Methyl-5-(2-phosphooxyethyl)thiazole. Reaction R04448.
2. New starting compound: 4-Amino-5-hydroxymethyl-2-methylpyrimidine => 4-Amino-2-methyl-5-(phosphooxymethyl)pyrimidine. ATP + 4-Amino-5-hydroxymethyl-2-methylpyrimidine <=> ADP + 4-Amino-2-methyl-5-(phosphooxymethyl)pyrimidine (R03471, EC 2.7.1.49). Catalysed by hydroxymethylpyrimidine/phosphomethylpyrimidine kinase: thiD.
3. 4-Amino-2-methyl-5-(phosphooxymethyl)pyrimidine => 4-Amino-5-hydroxymethyl-2-methylpyrimidine diphosphate. Reaction R04509 (thiD), as in step 7 of module M00127.
4. 4-Amino-5-hydroxymethyl-2-methylpyrimidine diphosphate + 4-Methyl-5-(2-phosphooxyethyl)thiazole => Thiamin monophosphate. 4-Amino-5-hydroxymethyl-2-methylpyrimidine diphosphate + 4-Methyl-5-(2-phosphooxyethyl)thiazole <=> Diphosphate + Thiamin monophosphate (R03223, EC 2.5.1.3). Catalysed by thiamine-phosphate pyrophosphorylase: CD351_03240, thiE.

Further reactions
- Thiamin monophosphate => Thiamine. Thiamin monophosphate + H2O <=> Thiamine + Orthophosphate (R02135, EC 3.1.3.1, 3.1.3.100). Catalysed by alkaline phosphatase: CD351_03135; ribosome biogenesis GTPase / thiamine phosphate phosphatase: rsgA (CD351_06390).
- Thiamin diphosphate => Thiamin monophosphate. Thiamin diphosphate + H2O <=> Thiamin monophosphate + Orthophosphate (R00615, EC 3.6.1.-). Catalysed by ribosome biogenesis GTPase / thiamine phosphate phosphatase: rsgA.
- Thiamin diphosphate => Thiamin triphosphate. Thiamin diphosphate + ADP <=> Thiamin triphosphate + AMP (R11319, EC 2.7.4.3). Catalysed by adenylate kinase: CD351_11950.
- D-Glyceraldehyde 3-phosphate + Pyruvate => 1-Deoxy-D-xylulose 5-phosphate. Pyruvate + D-Glyceraldehyde 3-phosphate <=> 1-Deoxy-D-xylulose 5-phosphate + CO2 (R05636, EC 2.2.1.7). Catalysed by 1-deoxy-D-xylulose-5-phosphate synthase: CD351_02605.
- [Enzyme]-cysteine + L-Cysteine => [Enzyme]-S-sulfanylcysteine. [Enzyme]-cysteine + L-Cysteine <=> [Enzyme]-S-sulfanylcysteine + L-Alanine (R07460, EC 2.8.1.7). Catalysed by cysteine desulfurase: CD351_06650, CD351_06660.
